Lysine metabolism in Escherichia coli KTE221
Subsystem of AGORA2 Escherichia coli KTE221, a genome-scale metabolic model of Escherichia coli KTE221, version 2.01. It holds 21 reactions and 24 genes.

reaction | equation | compartment | EC | gene rule | PMID
ACCOALYS2: Lysine biosynthesis AAA pathway 2/AcetylCoA to Lysine | N2-Acetyl-L-aminoadipyl-delta-phosphate + NADPH → N2-Acetyl-L-aminoadipate semialdehyde + NADP+ + phosphate | cytosol | - | WP_001289162.1 or A17G_RS21145 or WP_000799956.1 | -
CELYSOR: N2-(D-1-carboxylethyl)-L-lysine:NADP+ oxidoreductase (L-lysine-forming) | H2O + Lysopine + NADP+ ⇌ H+ + L-lysine + NADPH + Pyruvate | cytosol | - | A17G_RS15420 or WP_001295331.1 | -
LYSAM: Lysine 2,3-aminomutase (EC 5.4.3.2) | L-lysine ⇌ (3S)-3,6-Diaminohexanoate | cytosol | 5.4.3.2 | A17G_RS17455 | -
LYSDC: lysine decarboxylase | H+ + L-lysine → 1,5-Diaminopentane + CO2 | cytosol | 4.1.1.18 | (WP_001295380.1 or WP_000978682.1) or A17G_RS17530 or A17G_RS22025 | -
DAPAT: Cadaverine aminotranferase | 1,5-Diaminopentane + 2-Oxoglutarate → L-glutamate + H2O + H+ + Piperideine | cytosol | - | - | -
APTNAT: 5-aminopentanoate:2-oxoglutarate aminotransferase | 5-Aminopentanoate + 2-Oxoglutarate ⇌ L-glutamate + 5-Oxopentanoate | cytosol | 2.6.1.48 | - | -
SDPTA: succinyldiaminopimelate transaminase | 2-Oxoglutarate + N-Succinyl-LL-2,6-diaminoheptanedioate ⇌ L-glutamate + N-Succinyl-2-L-amino-6-oxoheptanedioate | cytosol | 2.6.1.17 | 1181767.3.3964_8.peg | -
OXPTNDH: glutarate-semialdehyde:NAD+ oxidoreductase | H2O + NAD+ + 5-Oxopentanoate ⇌ Glutarate + 2 H+ + NADH | cytosol | 1.2.1.20 | - | -
GLCOAS: glutaryl-CoA synthetase | ATP + CoA + Glutarate → ADP + glutaryl-CoA(5-) + phosphate | cytosol | 6.2.1.6 | - | -
PPRDNDH: Piperideine dehydrogenase | 2 H2O + NAD+ + Piperideine → 5-Aminopentanoate + H+ + NADH | cytosol | 1.5.1 | - | -
LYSR: Lysine racemase | L-lysine ⇌ D-lysine | cytosol | - | A17G_RS04815 or A17G_RS19025 | -
DAHAM: D-2,6-Diaminohexanoic acid 5,6-aminomutase | D-lysine ⇌ 2,5-Diaminohexanoate | cytosol | - | WP_000045304.1 | -
4HTHDS: 4-hydroxy-tetrahydrodipicolinate synthase | L-Aspartate 4-semialdehyde + Pyruvate ⇌ 4-hydroxy-tetrahydrodipicolinate + H2O + H+ | cytosol | - | 1181767.3.2972.peg | -
4HTHDR: 4-hydroxy-tetrahydrodipicolinate reductase | 4-hydroxy-tetrahydrodipicolinate + H+ + NADH ⇌ H2O + NAD+ + 2,3,4,5-Tetrahydrodipicolinate | cytosol | - | 1181767.3.162.peg | -
THDPS: tetrahydrodipicolinate succinylase | H2O + Succinyl-CoA + 2,3,4,5-Tetrahydrodipicolinate → CoA + N-Succinyl-2-L-amino-6-oxoheptanedioate | cytosol | 2.3.1.117 | 1181767.3.307.peg | -
DAPDA: N-acetyl-L,L-diaminopimelate deacetylase | H2O + N6-Acetyl-LL-2,6-diaminoheptanedioate ⇌ LL-2,6-Diaminoheptanedioate + Acetate | cytosol | 3.5.1.47 | 1181767.3.4453_17.peg | -
DAPE: diaminopimelate epimerase | LL-2,6-Diaminoheptanedioate ⇌ meso-2,6-Diaminoheptanedioate | cytosol | 5.1.1.7 | A17G_RS19195 or WP_001160654.1 | -
DAPDC: diaminopimelate decarboxylase | meso-2,6-Diaminoheptanedioate + H+ → CO2 + L-lysine | cytosol | 4.1.1.20 | 1181767.3.2673_21.peg or 1181767.3.4467_22.peg | -
HMR_6975: HMR 6975 | S-Adenosyl-L-methionine + Peptidyl-L-lysine → Protein N6-Methyl-L-Lysine + S-Adenosyl-L-homocysteine | cytosol | 2.1.1.43 | A17G_RS05335 | -
HMR_6976: S-Adenosyl-L-Methionine:Cytochrome-C-L-Lysine N6-Methyltransferase | Protein N6-Methyl-L-Lysine + S-Adenosyl-L-methionine → Protein N6,N6-dimethyl-L-lysine + S-Adenosyl-L-homocysteine | cytosol | 2.1.1.43 | A17G_RS05335 | -
SDPDS: succinyl-diaminopimelate desuccinylase | H2O + N-Succinyl-LL-2,6-diaminoheptanedioate → LL-2,6-Diaminoheptanedioate + Succinate | cytosol | 3.5.1.18 | 1181767.3.2963.peg | -

Genes: 1181767.3.162.peg, 1181767.3.2972.peg, WP_001289162.1, A17G_RS21145, WP_000799956.1, A17G_RS15420, WP_001295331.1, WP_000045304.1, 1181767.3.4453_17.peg, 1181767.3.2673_21.peg, 1181767.3.4467_22.peg, A17G_RS19195, WP_001160654.1, A17G_RS05335, A17G_RS17455, WP_001295380.1, WP_000978682.1, A17G_RS17530, A17G_RS22025, A17G_RS04815, A17G_RS19025, 1181767.3.2963.peg, 1181767.3.3964_8.peg, 1181767.3.307.peg